Arginine Biosynthesis in Shewanella frigidimarina NCIMB 400
Subsystem of Shewanella_frigidimarina_NCIMB_400_SEED_model (yw595/SEED), a genome-scale metabolic model of Shewanella frigidimarina NCIMB 400. It holds 7 reactions and 7 genes.

1. N2-Acetyl-L-ornithine:2-oxoglutarate aminotransferase (rxn01637), EC 2.6.1.11
   2-Oxoglutarate + N-Acetylornithine <-> L-Glutamate + 2-Acetamido-5-oxopentanoate  (cytosol)
   Genes: peg.3422

2. N2-Acetyl-L-ornithine amidohydrolase (rxn00469), EC 3.5.1.16
   H2O + N-Acetylornithine <-> Acetate + Ornithine  (cytosol)
   Genes: peg.200

3. Carbamoyl-phosphate:L-ornithine carbamoyltransferase (rxn01019), EC 2.1.3.3
   Ornithine + Carbamoylphosphate -> Phosphate + 2 H+ + Citrulline  (cytosol)
   Genes: peg.203

4. L-Citrulline:L-aspartate ligase (AMP-forming) (rxn01434), EC 6.3.4.5
   ATP + L-Aspartate + Citrulline <-> PPi + AMP + L-Argininosuccinate  (cytosol)
   Genes: peg.204

5. N-(L-Argininosuccinate) arginie-lyase (rxn00802), EC 4.3.2.1
   L-Argininosuccinate <-> L-Arginine + Fumarate  (cytosol)
   Genes: peg.205

6. ATP:N-acetyl-L-glutamate 5-phosphotransferase (rxn01917), EC 2.7.2.8
   ATP + H+ + N-Acetyl-L-glutamate <-> ADP + n-acetylglutamyl-phosphate  (cytosol)
   Genes: peg.202

7. N-Acetyl-L-glutamate-5-semialdehyde:NADP+ 5-oxidoreductase (rxn02465), EC 1.2.1.38
   NADPH + n-acetylglutamyl-phosphate -> NADP + Phosphate + 2-Acetamido-5-oxopentanoate  (cytosol)
   Genes: peg.201